One subsystem of 84135.157 (emmamglass/ProbioticsAndWomensHealth), a genome-scale metabolic model of Gemella sanguinis: 9 reactions and 13 genes.
The model file names no subsystems; reactions are grouped by the subsystem or pathway that their identifiers have in BiGG, VMH, KEGG or MetaCyc, so a group may be only a fragment of its pathway.
The model names genes by KEGG entries, such as lbj:LBJ_2205. These are probably homologs, not this organism's own genes.

1. Monoacylglycerol Acylhydrolase, EC 3.1.1.23, 3.1.1.79
   Glyceride + H2O ⇌ Carboxylic acid + H+ + Glycerol  (cytosol)
   Genes: lbj:LBJ_2205 or acl:ACL_0543

2. ATP:glycerol 3-phosphotransferase, EC 2.7.1.30
   ATP + Glycerol ⇌ ADP + H+ + Glycerol-3-phosphate  (cytosol)
   Genes: gsa:FOC50_03695

3. Sn-Glycerol-3-Phosphate Phosphohydrolase, EC 3.1.3.21
   Glycerol-3-phosphate + H2O → Glycerol + Phosphate  (cytosol)
   Genes: sace:GIY23_11315

4. Glycerol:Nad+ 2-Oxidoreductase, EC 1.1.1.6
   NAD + Glycerol ⇌ NADH + H+ + Glycerone  (cytosol)
   Genes: bko:CKF48_05265

5. D-Glyceraldehyde:Nad+ Oxidoreductase, EC 1.2.1.3
   D-Glyceraldehyde + H2O + NAD → Glycerate + NADH + 2 H+  (cytosol)
   Genes: gsa:FOC50_00740

6. Acyl-Coa:1,2-Diacyl-Sn-Glycerol O-Acyltransferase, EC 2.3.1.20
   Triglyceride + CoA ⇌ Acyl-CoA + 1,2-Diacyl-sn-glycerol  (cytosol)
   Genes: gta:BCM27_01910

7. ATP:1,2-diacylglycerol 3-phosphotransferase, EC 2.7.1.107
   1,2-Diacyl-sn-glycerol + ATP ⇌ 1,2-diacyl-sn-glycerol 3-phosphate + ADP + H+  (cytosol)
   Genes: apr:Apre_0330 or gsa:FOC50_04650

8. UDPglucose:1,2-diacylglycerol 3-D-glucosyltransferase, EC 2.4.1.157, 2.4.1.336
   UDP-glucose + 1,2-Diacyl-sn-glycerol ⇌ Glcbeta1->3acyl2Gro + UDP  (cytosol)
   Genes: ocy:OSSY52_22400 or gsa:FOC50_06965 or tnr:Thena_0183 or mpz:Marpi_0366

9. Diglucosyl diacylglycerol synthase, EC 2.4.1.-, 2.4.1.315
   UDP-glucose + Glcbeta1->3acyl2Gro ⇌ Diglucosyl-diacylglycerol + UDP  (cytosol)
   Genes: gsa:FOC50_06965

Subsystem: Glycerolipid metabolism